Pathway: Biosynthesis of secondary metabolites - Edwardsiella tarda (part 3 of 3)
KEGG pathway etd01110
Organism: Edwardsiella tarda (Prokaryotes > Bacteria > Enterobacteria > Edwardsiella)
The steps and any description are KEGG's general ones. This genome's genes are matched to them by orthology.

## Further reactions
* Links Glycerol and Glycerone. Glycerol + NAD+ <=> Glycerone + NADH + H+ (R01034, EC 1.1.1.6). Catalysed by glycerol dehydrogenase: ETAF_0839.
* Phosphatidate <=> CDP-diacylglycerol. CDP-diacylglycerol + H2O <=> CMP + Phosphatidate (R01797, EC 3.6.1.26). Catalysed by CDP-diacylglycerol pyrophosphatase: ETAF_3058.
* CDP-diacylglycerol <=> Phosphatidylserine. CDP-diacylglycerol + L-Serine <=> CMP + Phosphatidylserine (R01800, EC 2.7.8.8). Catalysed by CDP-diacylglycerol---serine O-phosphatidyltransferase: ETAF_0506.
* Phosphatidylserine <=> Phosphatidylethanolamine. Phosphatidylserine <=> Phosphatidylethanolamine + CO2 (R02055, EC 4.1.1.65). Catalysed by phosphatidylserine decarboxylase: ETAF_0295, ETAF_1744.
* Phosphatidate <=> CDP-diacylglycerol. CTP + Phosphatidate <=> Diphosphate + CDP-diacylglycerol (R01799, EC 2.7.7.41). Catalysed by phosphatidate cytidylyltransferase: ETAF_0685.
* Phosphatidate <=> 1-Acyl-sn-glycerol 3-phosphate. Phosphatidate + CoA <=> 1-Acyl-sn-glycerol 3-phosphate + Acyl-CoA (R02241, EC 2.3.1.51). Catalysed by 1-acyl-sn-glycerol-3-phosphate acyltransferase: ETAF_0170.
* 1,2-Diacyl-sn-glycerol <=> Phosphatidate. ATP + 1,2-Diacyl-sn-glycerol <=> ADP + Phosphatidate (R02240, EC 2.7.1.107). Catalysed by diacylglycerol kinase (ATP): ETAF_0190.
* Phosphatidylcholine <=> (9Z,12Z,15Z)-Octadecatrienoic acid. Phosphatidylcholine + H2O <=> 1-Acyl-sn-glycero-3-phosphocholine + (9Z,12Z,15Z)-Octadecatrienoic acid (R07859, EC 3.1.1.4). Catalysed by phospholipase A1/A2: Phospholipase A1 precursor (ETAF_0102).
* Phosphatidylcholine <=> (9Z,12Z,15Z)-Octadecatrienoic acid. Phosphatidylcholine + H2O <=> 2-Acyl-sn-glycero-3-phosphocholine + (9Z,12Z,15Z)-Octadecatrienoic acid (R07860, EC 3.1.1.32). Catalysed by phospholipase A1/A2: Phospholipase A1 precursor.
* ADP <=> ATP. ATP + NDP <=> ADP + Nucleoside triphosphate (R00331, EC 2.7.4.6). Catalysed by nucleoside-diphosphate kinase: ETAF_2545.
* L-Glutamate 5-semialdehyde <=> L-Glutamyl 5-phosphate. L-Glutamate 5-semialdehyde + Orthophosphate + NADP+ <=> L-Glutamyl 5-phosphate + NADPH + H+ (R03313, EC 1.2.1.41). Catalysed by glutamate-5-semialdehyde dehydrogenase: ETAF_0739.
* N-Acetyl-L-glutamate 5-semialdehyde <=> N-Acetyl-L-glutamate 5-phosphate. N-Acetyl-L-glutamate 5-semialdehyde + Orthophosphate + NADP+ <=> N-Acetyl-L-glutamate 5-phosphate + NADPH + H+ (R03443, EC 1.2.1.38). Catalysed by N-acetyl-gamma-glutamyl-phosphate reductase: ETAF_3144.
* L-Ornithine <=> Putrescine. L-Ornithine <=> Putrescine + CO2 (R00670, EC 4.1.1.17). Catalysed by ornithine decarboxylase: speF (ETAF_3339), ETAF_3340.
* sn-Glycerol 3-phosphate <=> Glycerone phosphate. sn-Glycerol 3-phosphate + NAD+ <=> Glycerone phosphate + NADH + H+ (R00842, EC 1.1.1.94). Catalysed by glycerol-3-phosphate dehydrogenase (NAD(P)+): ETAF_3119.
* sn-Glycerol 3-phosphate <=> Glycerone phosphate. sn-Glycerol 3-phosphate + NADP+ <=> Glycerone phosphate + NADPH + H+ (R00844, EC 1.1.1.94). Catalysed by glycerol-3-phosphate dehydrogenase (NAD(P)+): ETAF_3119.
* sn-Glycerol 3-phosphate <=> Glycerone phosphate. sn-Glycerol 3-phosphate + FAD <=> Glycerone phosphate + FADH2 (R00848, EC 1.1.5.3). Catalysed by glycerol-3-phosphate dehydrogenase: ETAF_2810, ETAF_3000; glycerol-3-phosphate dehydrogenase subunit B: ETAF_2809; glycerol-3-phosphate dehydrogenase subunit C: ETAF_2808.
* sn-Glycerol 3-phosphate <=> 1-Acyl-sn-glycerol 3-phosphate. sn-Glycerol 3-phosphate + Acyl-CoA <=> 1-Acyl-sn-glycerol 3-phosphate + CoA (R00851, EC 2.3.1.15). Catalysed by glycerol-3-phosphate O-acyltransferase: ETAF_0189.
* sn-Glycerol 3-phosphate <=> 1-Acyl-sn-glycerol 3-phosphate. Acyl phosphate + sn-Glycerol 3-phosphate <=> 1-Acyl-sn-glycerol 3-phosphate + Orthophosphate (R12241, EC 2.3.1.275). Catalysed by acyl phosphate:glycerol-3-phosphate acyltransferase: plsY (ETAF_0411).
* D-Ribulose 5-phosphate <=> D-Xylulose 5-phosphate (R01529, EC 5.1.3.1). Catalysed by ribulose-phosphate 3-epimerase: ETAF_2947.
* 2-Polyprenyl-6-methoxyphenol <=> 2-Polyprenyl-6-methoxy-1,4-benzoquinone. 2-Polyprenyl-6-methoxyphenol + Oxygen <=> 2-Polyprenyl-6-methoxy-1,4-benzoquinone + H2O (R08773, EC 1.14.13.-). Catalysed by 2-octaprenyl-6-methoxyphenol hydroxylase: ETAF_2674.
* 2-Polyprenyl-6-methoxy-1,4-benzoquinone <=> 2-Polyprenyl-3-methyl-6-methoxy-1,4-benzoquinone. 2-Polyprenyl-6-methoxy-1,4-benzoquinone + S-Adenosyl-L-methionine <=> 2-Polyprenyl-3-methyl-6-methoxy-1,4-benzoquinone + S-Adenosyl-L-homocysteine (R08774). Catalysed by demethylmenaquinone methyltransferase / 2-methoxy-6-polyprenyl-1,4-benzoquinol methylase: ubiE.
* 2-Polyprenyl-3-methyl-6-methoxy-1,4-benzoquinone <=> 2-Polyprenyl-3-methyl-5-hydroxy-6-methoxy-1,4-benzoquinone. 2-Polyprenyl-3-methyl-6-methoxy-1,4-benzoquinone + Reduced acceptor + Oxygen <=> 2-Polyprenyl-3-methyl-5-hydroxy-6-methoxy-1,4-benzoquinone + Acceptor + H2O (R08775, EC 1.14.13.-). Catalysed by 3-demethoxyubiquinol 3-hydroxylase: ETAF_2363.
* D-Fructose 6-phosphate <=> D-Fructose 1,6-bisphosphate. ATP + D-Fructose 6-phosphate <=> ADP + D-Fructose 1,6-bisphosphate (R00756, EC 2.7.1.11). Catalysed by 6-phosphofructokinase 1: ETAF_3112; 6-phosphofructokinase 2: ETAF_1647.
* D-Fructose 1,6-bisphosphate <=> Glycerone phosphate + D-Glyceraldehyde 3-phosphate (R01068, EC 4.1.2.13). Catalysed by fructose-bisphosphate aldolase, class II: ETAF_2685.
* D-Glyceraldehyde 3-phosphate <=> Glycerone phosphate (R01015, EC 5.3.1.1). Catalysed by triosephosphate isomerase (TIM): ETAF_3111.
* D-Glyceraldehyde 3-phosphate <=> 3-Phospho-D-glyceroyl phosphate. D-Glyceraldehyde 3-phosphate + Orthophosphate + NAD+ <=> 3-Phospho-D-glyceroyl phosphate + NADH + H+ (R01061, EC 1.2.1.12). Catalysed by glyceraldehyde 3-phosphate dehydrogenase (phosphorylating): gapA (ETAF_1377).
* D-Glyceraldehyde 3-phosphate + D-Fructose 6-phosphate <=> D-Erythrose 4-phosphate + D-Xylulose 5-phosphate. D-Fructose 6-phosphate + D-Glyceraldehyde 3-phosphate <=> D-Erythrose 4-phosphate + D-Xylulose 5-phosphate (R01067, EC 2.2.1.1). Catalysed by transketolase: ETAF_1157, ETAF_1158, ETAF_2688.
* D-Glyceraldehyde 3-phosphate + Sedoheptulose 7-phosphate <=> D-Xylulose 5-phosphate + D-Ribose 5-phosphate. Sedoheptulose 7-phosphate + D-Glyceraldehyde 3-phosphate <=> D-Ribose 5-phosphate + D-Xylulose 5-phosphate (R01641, EC 2.2.1.1). Catalysed by transketolase: ETAF_1157, ETAF_1158, ETAF_2688.
* D-Ribose 5-phosphate <=> 5-Phospho-alpha-D-ribose 1-diphosphate. ATP + D-Ribose 5-phosphate <=> AMP + 5-Phospho-alpha-D-ribose 1-diphosphate (R01049, EC 2.7.6.1). Catalysed by ribose-phosphate pyrophosphokinase: ETAF_1298.
* D-Ribose 5-phosphate <=> D-Ribulose 5-phosphate (R01056, EC 5.3.1.6). Catalysed by ribose 5-phosphate isomerase A: ETAF_2680.
* D-Glyceraldehyde 3-phosphate + Sedoheptulose 7-phosphate <=> D-Erythrose 4-phosphate + D-Fructose 6-phosphate. Sedoheptulose 7-phosphate + D-Glyceraldehyde 3-phosphate <=> D-Erythrose 4-phosphate + D-Fructose 6-phosphate (R08575, EC 2.2.1.2). Catalysed by transaldolase: ETAF_0518.
* D-Fructose 6-phosphate <=> D-Fructose 1,6-bisphosphate. D-Fructose 1,6-bisphosphate + H2O <=> D-Fructose 6-phosphate + Orthophosphate (R00762, EC 3.1.3.11). Catalysed by fructose-1,6-bisphosphatase II: ETAF_3105; fructose-1,6-bisphosphatase I: ETAF_0337.
* 2-Oxoadipate <=> Glutaryl-CoA. 2-Oxoadipate + CoA + NAD+ <=> Glutaryl-CoA + CO2 + NADH + H+ (R01933, EC 1.2.1.-). Catalysed by dihydrolipoyl dehydrogenase: ETAF_0606, ETAF_3140; 2-oxoglutarate dehydrogenase E2 component (dihydrolipoamide succinyltransferase): ETAF_2324.
* Indole <=> L-Tryptophan. L-Serine + Indole <=> L-Tryptophan + H2O (R00674, EC 4.2.1.20). Catalysed by tryptophan synthase alpha chain: ETAF_1419; tryptophan synthase beta chain: ETAF_1420.
* L-Arginine <=> Agmatine. L-Arginine <=> Agmatine + CO2 (R00566, EC 4.1.1.19). Catalysed by arginine decarboxylase: speF2 (ETAF_0223), ETAF_2692, ETAF_2732.
* Agmatine <=> Putrescine. Agmatine + H2O <=> Putrescine + Urea (R01157, EC 3.5.3.11). Catalysed by agmatinase: ETAF_2691.
* Prephenate <=> 3-(4-Hydroxyphenyl)pyruvate. Prephenate + NAD+ <=> 3-(4-Hydroxyphenyl)pyruvate + CO2 + NADH + H+ (R01728, EC 1.3.1.12). Catalysed by chorismate mutase / prephenate dehydrogenase: ETAF_2574.
* Isocitrate <=> Oxalosuccinate. Isocitrate + NADP+ <=> Oxalosuccinate + NADPH + H+ (R01899, EC 1.1.1.42). Catalysed by isocitrate dehydrogenase: ETAF_1849.
* Oxalosuccinate <=> 2-Oxoglutarate. Oxalosuccinate <=> 2-Oxoglutarate + CO2 (R00268, EC 1.1.1.42). Catalysed by isocitrate dehydrogenase: ETAF_1849.
* (S)-Malate <=> Fumarate. (S)-Malate <=> Fumarate + H2O (R01082, EC 4.2.1.2). Catalysed by fumarate hydratase, class I: ETAF_1912; fumarate hydratase, class II: ETAF_1545.
* D-Glucose 1-phosphate <=> alpha-D-Glucose 6-phosphate (R00959, EC 5.4.2.2). Catalysed by phosphoglucomutase: ETAF_2346.
* alpha-D-Glucose 6-phosphate <=> beta-D-Glucose 6-phosphate (R02739, EC 5.1.3.15, 5.3.1.9). Catalysed by glucose-6-phosphate 1-epimerase: yeaD (ETAF_1376); glucose-6-phosphate isomerase: ETAF_0175.
* beta-D-Glucose 6-phosphate <=> D-Glucono-1,5-lactone 6-phosphate. beta-D-Glucose 6-phosphate + NADP+ <=> D-Glucono-1,5-lactone 6-phosphate + NADPH + H+ (R02736, EC 1.1.1.363, 1.1.1.49). Catalysed by glucose-6-phosphate 1-dehydrogenase: ETAF_1344.
* D-Glucono-1,5-lactone 6-phosphate <=> 6-Phospho-D-gluconate. D-Glucono-1,5-lactone 6-phosphate + H2O <=> 6-Phospho-D-gluconate (R02035, EC 3.1.1.31). Catalysed by 6-phosphogluconolactonase: ETAF_1345.
* 6-Phospho-D-gluconate <=> D-Ribulose 5-phosphate. 6-Phospho-D-gluconate + NADP+ <=> D-Ribulose 5-phosphate + CO2 + NADPH + H+ (R01528, EC 1.1.1.44). Catalysed by 6-phosphogluconate dehydrogenase: ETAF_1126.
* 6-Phospho-D-gluconate <=> D-Ribulose 5-phosphate. 6-Phospho-D-gluconate + NAD+ <=> D-Ribulose 5-phosphate + CO2 + NADH + H+ (R10221, EC 1.1.1.343). Catalysed by 6-phosphogluconate dehydrogenase: ETAF_1126.
* beta-D-Glucose 6-phosphate <=> D-Glucono-1,5-lactone 6-phosphate. beta-D-Glucose 6-phosphate + NAD+ <=> D-Glucono-1,5-lactone 6-phosphate + NADH + H+ (R10907, EC 1.1.1.363). Catalysed by glucose-6-phosphate 1-dehydrogenase: ETAF_1344.
* alpha-D-Glucose 6-phosphate <=> beta-D-Fructose 6-phosphate (R02740, EC 5.3.1.9). Catalysed by glucose-6-phosphate isomerase: ETAF_0175.
* alpha-D-Glucose 6-phosphate <=> D-Fructose 6-phosphate (R13199, EC 5.3.1.9). Catalysed by glucose-6-phosphate isomerase: ETAF_0175.
* D-Glucose 1-phosphate <=> D-Glucose 6-phosphate (R08639, EC 5.4.2.2). Catalysed by phosphoglucomutase: ETAF_2346.
* D-Glucose 6-phosphate <=> D-Glucose. ATP + D-Glucose <=> ADP + D-Glucose 6-phosphate (R00299, EC 2.7.1.2). Catalysed by glucokinase: ETAF_1069.
* D-Gluconic acid <=> 6-Phospho-D-gluconate. ATP + D-Gluconic acid <=> ADP + 6-Phospho-D-gluconate (R01737, EC 2.7.1.12). Catalysed by gluconokinase: ETAF_0107.
* D-Glucose 6-phosphate <=> D-Fructose 6-phosphate (R00771, EC 5.3.1.9). Catalysed by glucose-6-phosphate isomerase: ETAF_0175.
* 1D-myo-Inositol 3-phosphate <=> myo-Inositol. 1D-myo-Inositol 3-phosphate + H2O <=> myo-Inositol + Orthophosphate (R01187, EC 3.1.3.25). Catalysed by myo-inositol-1(or 4)-monophosphatase: ETAF_2557.
* Starch <=> D-Glucose 1-phosphate. Starch + Orthophosphate <=> Amylose + D-Glucose 1-phosphate (R02111, EC 2.4.1.1). Catalysed by glycogen phosphorylase: ETAF_2417, ETAF_2992, ETAF_2999; 4-alpha-glucanotransferase: ETAF_2993.
* Starch <=> Maltose + Dextrin. Starch <=> Dextrin + Maltose (R02112, EC 3.2.1.1). Catalysed by alpha-amylase: ETAF_1497.
* Maltodextrin <=> Maltose. Maltodextrin + H2O <=> Maltose (R11262, EC 3.2.1.1). Catalysed by alpha-amylase: ETAF_1497.
* L-Homoserine <=> O-Succinyl-L-homoserine. Succinyl-CoA + L-Homoserine <=> CoA + O-Succinyl-L-homoserine (R01777, EC 2.3.1.46). Catalysed by homoserine O-acetyltransferase/O-succinyltransferase: ETAF_1028; homoserine O-succinyltransferase/O-acetyltransferase: ETAF_2878.
* O-Succinyl-L-homoserine <=> Succinate + L-Cystathionine. O-Succinyl-L-homoserine + L-Cysteine <=> L-Cystathionine + Succinate (R03260, EC 2.5.1.48). Catalysed by cystathionine gamma-synthase: ETAF_3092.
* Succinate <=> Succinyl-CoA. ATP + Succinate + CoA <=> ADP + Orthophosphate + Succinyl-CoA (R00405, EC 6.2.1.5). Catalysed by succinyl-CoA synthetase alpha subunit: ETAF_2322; succinyl-CoA synthetase beta subunit: ETAF_2323.
* Succinate <=> Fumarate. Quinone + Succinate <=> Hydroquinone + Fumarate (R02164, EC 1.3.5.1). Catalysed by succinate dehydrogenase flavoprotein subunit: ETAF_2327; succinate dehydrogenase iron-sulfur subunit: ETAF_2326; succinate dehydrogenase cytochrome b subunit: ETAF_2329; succinate dehydrogenase membrane anchor subunit: ETAF_2328; succinate dehydrogenase flavoprotein subunit: ETAF_0292; succinate dehydrogenase iron-sulfur subunit: ETAF_0291; succinate dehydrogenase subunit C: ETAF_0290; succinate dehydrogenase subunit D: ETAF_0289.
* L-Threonine <=> Glycine. L-Threonine <=> Glycine + Acetaldehyde (R00751, EC 4.1.2.48). Catalysed by threonine aldolase: ETAF_2012.
* L-Threonine <=> 2-Oxobutanoate. L-Threonine <=> 2-Oxobutanoate + Ammonia (R00996, EC 4.3.1.19). Catalysed by threonine dehydratase: ETAF_0065, tdcB.
* Fe-coproporphyrin III <=> Coproporphyrin III. Fe-coproporphyrin III + 2 H+ <=> Coproporphyrin III + Fe2+ (R11329, EC 4.99.1.9). Catalysed by protoporphyrin/coproporphyrin ferrochelatase: hemH.
* Aminofructose 6-phosphate <=> Iminoerythrose 4-phosphate. Aminofructose 6-phosphate + D-Ribose 5-phosphate <=> Iminoerythrose 4-phosphate + Sedoheptulose 7-phosphate (R06590, EC 2.2.1.1). Catalysed by transketolase: ETAF_1157, ETAF_1158, ETAF_2688.
* AMP <=> ADP. ATP + AMP <=> 2 ADP (R00127, EC 2.7.4.3). Catalysed by adenylate kinase: ETAF_0955.
* IMP <=> 1-(5'-Phosphoribosyl)-5-formamido-4-imidazolecarboxamide. IMP + H2O <=> 1-(5'-Phosphoribosyl)-5-formamido-4-imidazolecarboxamide (R01127, EC 3.5.4.10). Catalysed by phosphoribosylaminoimidazolecarboxamide formyltransferase / IMP cyclohydrolase: ETAF_0159.
* IMP <=> Xanthosine 5'-phosphate. IMP + NAD+ + H2O <=> Xanthosine 5'-phosphate + NADH + H+ (R01130, EC 1.1.1.205). Catalysed by IMP dehydrogenase: ETAF_2526.
* Xanthosine 5'-phosphate <=> Xanthine. Xanthosine 5'-phosphate + Diphosphate <=> Xanthine + 5-Phospho-alpha-D-ribose 1-diphosphate (R02142, EC 2.4.2.22, 2.4.2.8). Catalysed by hypoxanthine phosphoribosyltransferase: ETAF_0613; xanthine phosphoribosyltransferase: ETAF_0735.
* Xanthosine 5'-phosphate <=> Xanthosine. Xanthosine 5'-phosphate + H2O <=> Xanthosine + Orthophosphate (R02719, EC 3.1.3.5). Catalysed by 5'-nucleotidase: nagD (ETAF_2361); 5'/3'-nucleotidase: surE (ETAF_2612); 5'-nucleotidase / UDP-sugar diphosphatase: UDP-sugar hydrolase (ETAF_0962).
* Xanthosine <=> Xanthine. Xanthosine + Orthophosphate <=> Xanthine + alpha-D-Ribose 1-phosphate (R02297, EC 2.4.2.1). Catalysed by purine-nucleoside phosphorylase: ETAF_2519; purine-nucleoside phosphorylase: ETAF_0440; purine/pyrimidine-nucleoside phosphorylase: yaiE (ETAF_0999).
* L-Asparagine <=> L-Aspartate. ATP + L-Aspartate + Ammonia <=> AMP + Diphosphate + L-Asparagine (R00483, EC 6.3.1.1). Catalysed by aspartate--ammonia ligase: ETAF_3181.
* L-Asparagine <=> L-Aspartate. L-Asparagine + H2O <=> L-Aspartate + Ammonia (R00485, EC 3.5.1.1). Catalysed by L-asparaginase: ETAF_1381, ETAF_1971.
* L-Asparagine <=> L-Aspartate. ATP + L-Aspartate + L-Glutamine + H2O <=> AMP + Diphosphate + L-Asparagine + L-Glutamate (R00578, EC 6.3.5.4). Catalysed by asparagine synthase (glutamine-hydrolysing): ETAF_2362.
* N-Acetylornithine <=> L-Ornithine. N-Acetylornithine + H2O <=> Acetate + L-Ornithine (R00669, EC 3.5.1.16). Catalysed by acetylornithine deacetylase: ETAF_3145.
* Ethanol <=> Acetaldehyde. Ethanol + NAD+ <=> Acetaldehyde + NADH + H+ (R00754, EC 1.1.1.1). Catalysed by acetaldehyde dehydrogenase / alcohol dehydrogenase: ETAF_1398; alcohol dehydrogenase: ETAF_0713.
* 5-Phosphoribosylamine <=> 5-Phospho-alpha-D-ribose 1-diphosphate. 5-Phosphoribosylamine + Diphosphate + L-Glutamate <=> L-Glutamine + 5-Phospho-alpha-D-ribose 1-diphosphate + H2O (R01072, EC 2.4.2.14). Catalysed by amidophosphoribosyltransferase: ETAF_2179.
* L-Leucine <=> 4-Methyl-2-oxopentanoate. L-Leucine + 2-Oxoglutarate <=> 4-Methyl-2-oxopentanoate + L-Glutamate (R01090, EC 2.6.1.42). Catalysed by branched-chain amino acid aminotransferase: ETAF_0063.
* Butanoyl-CoA <=> Crotonoyl-CoA. Butanoyl-CoA + NAD+ <=> Crotonoyl-CoA + NADH + H+ (R01171, EC 1.3.1.44). Catalysed by enoyl-[acyl-carrier protein] reductase / trans-2-enoyl-CoA reductase (NAD+): ETAF_1690.
* alpha-D-Glucose <=> beta-D-Glucose (R01602, EC 5.1.3.3). Catalysed by aldose 1-epimerase: ETAF_2308.
* beta-D-Glucose <=> beta-D-Glucose 6-phosphate. ATP + beta-D-Glucose <=> ADP + beta-D-Glucose 6-phosphate (R01600, EC 2.7.1.2). Catalysed by glucokinase: ETAF_1069.
* Apo-[acyl-carrier protein] <=> Acyl-carrier protein. CoA + Apo-[acyl-carrier protein] <=> Adenosine 3',5'-bisphosphate + Acyl-carrier protein (R01625, EC 2.7.8.7). Catalysed by holo-[acyl-carrier protein] synthase: ETAF_2452; enterobactin synthetase component D / holo-[acyl-carrier protein] synthase: ETAF_1831.
* alpha-D-Glucose <=> alpha-D-Glucose 6-phosphate. ATP + alpha-D-Glucose <=> ADP + alpha-D-Glucose 6-phosphate (R01786, EC 2.7.1.2). Catalysed by glucokinase: ETAF_1069.
* N-Acetylornithine <=> N-Acetyl-L-glutamate 5-semialdehyde. N-Acetylornithine + 2-Oxoglutarate <=> N-Acetyl-L-glutamate 5-semialdehyde + L-Glutamate (R02283, EC 2.6.1.11). Catalysed by acetylornithine/N-succinyldiaminopimelate aminotransferase: ETAF_2938.
* Bilirubin beta-diglucuronide <=> D-Urobilinogen. Bilirubin beta-diglucuronide + 2 H2O + 3 Reduced acceptor <=> D-Urobilinogen + 2 D-Glucuronate + 3 Acceptor (R04979, EC 3.2.1.31). Catalysed by beta-glucuronidase: ETAF_2751.
* Prunasin <=> Mandelonitrile. Prunasin + H2O <=> Mandelonitrile + D-Glucose (R02558, EC 3.2.1.21). Catalysed by beta-glucosidase: ETAF_0020, ETAF_2142, ETAF_2599.
* Prunasin <=> Amygdalin. Prunasin + D-Glucose <=> Amygdalin + H2O (R02985, EC 3.2.1.21). Catalysed by beta-glucosidase: ETAF_0020, ETAF_2142, ETAF_2599.
* 5-Phosphoribosylamine <=> 5'-Phosphoribosylglycinamide. ATP + 5-Phosphoribosylamine + Glycine <=> ADP + Orthophosphate + 5'-Phosphoribosylglycinamide (R04144, EC 6.3.4.13). Catalysed by phosphoribosylamine---glycine ligase: ETAF_0158.
* 5'-Phosphoribosylglycinamide <=> 5'-Phosphoribosyl-N-formylglycinamide. 10-Formyltetrahydrofolate + 5'-Phosphoribosylglycinamide <=> Tetrahydrofolate + 5'-Phosphoribosyl-N-formylglycinamide (R04325, EC 2.1.2.2). Catalysed by phosphoribosylglycinamide formyltransferase 1: ETAF_1012.
* 5'-Phosphoribosyl-N-formylglycinamide <=> 2-(Formamido)-N1-(5'-phosphoribosyl)acetamidine. ATP + 5'-Phosphoribosyl-N-formylglycinamide + L-Glutamine + H2O <=> ADP + Orthophosphate + 2-(Formamido)-N1-(5'-phosphoribosyl)acetamidine + L-Glutamate (R04463, EC 6.3.5.3). Catalysed by phosphoribosylformylglycinamidine synthase: ETAF_0717.
* 2-(Formamido)-N1-(5'-phosphoribosyl)acetamidine <=> Aminoimidazole ribotide. ATP + 2-(Formamido)-N1-(5'-phosphoribosyl)acetamidine <=> ADP + Orthophosphate + Aminoimidazole ribotide (R04208, EC 6.3.3.1). Catalysed by phosphoribosylformylglycinamidine cyclo-ligase: ETAF_1013.
* Aminoimidazole ribotide <=> 5-Carboxyamino-1-(5-phospho-D-ribosyl)imidazole. ATP + Aminoimidazole ribotide + HCO3- <=> ADP + Orthophosphate + 5-Carboxyamino-1-(5-phospho-D-ribosyl)imidazole (R07404, EC 6.3.4.18). Catalysed by 5-(carboxyamino)imidazole ribonucleotide synthase: ETAF_2435.
* 5-Carboxyamino-1-(5-phospho-D-ribosyl)imidazole <=> 1-(5-Phospho-D-ribosyl)-5-amino-4-imidazolecarboxylate (R07405, EC 5.4.99.18). Catalysed by 5-(carboxyamino)imidazole ribonucleotide mutase: ETAF_2434.
* 1-(5-Phospho-D-ribosyl)-5-amino-4-imidazolecarboxylate <=> 1-(5'-Phosphoribosyl)-5-amino-4-(N-succinocarboxamide)-imidazole. ATP + 1-(5-Phospho-D-ribosyl)-5-amino-4-imidazolecarboxylate + L-Aspartate <=> ADP + Orthophosphate + 1-(5'-Phosphoribosyl)-5-amino-4-(N-succinocarboxamide)-imidazole (R04591, EC 6.3.2.6). Catalysed by phosphoribosylaminoimidazole-succinocarboxamide synthase: ETAF_1025.
* 1-(5'-Phosphoribosyl)-5-amino-4-(N-succinocarboxamide)-imidazole <=> 1-(5'-Phosphoribosyl)-5-amino-4-imidazolecarboxamide. 1-(5'-Phosphoribosyl)-5-amino-4-(N-succinocarboxamide)-imidazole <=> Fumarate + 1-(5'-Phosphoribosyl)-5-amino-4-imidazolecarboxamide (R04559, EC 4.3.2.2). Catalysed by adenylosuccinate lyase: ETAF_1855.
* 1-(5'-Phosphoribosyl)-5-amino-4-imidazolecarboxamide <=> 1-(5'-Phosphoribosyl)-5-formamido-4-imidazolecarboxamide. 10-Formyltetrahydrofolate + 1-(5'-Phosphoribosyl)-5-amino-4-imidazolecarboxamide <=> Tetrahydrofolate + 1-(5'-Phosphoribosyl)-5-formamido-4-imidazolecarboxamide (R04560, EC 2.1.2.3). Catalysed by phosphoribosylaminoimidazolecarboxamide formyltransferase / IMP cyclohydrolase: ETAF_0159.
* 5'-Phosphoribosylglycinamide <=> 5'-Phosphoribosyl-N-formylglycinamide. Formate + ATP + 5'-Phosphoribosylglycinamide <=> ADP + Orthophosphate + 5'-Phosphoribosyl-N-formylglycinamide (R06974, EC 6.3.1.21). Catalysed by phosphoribosylglycinamide formyltransferase 2: ETAF_1658.
* 2-Octaprenyl-6-methoxy-1,4-benzoquinone <=> 2-Octaprenyl-3-methyl-6-methoxy-1,4-benzoquinone. 2-Octaprenyl-6-methoxy-1,4-benzoquinone + S-Adenosyl-L-methionine <=> 2-Octaprenyl-3-methyl-6-methoxy-1,4-benzoquinone + S-Adenosyl-L-homocysteine (R04990). Catalysed by demethylmenaquinone methyltransferase / 2-methoxy-6-polyprenyl-1,4-benzoquinol methylase: ubiE.
* 2-Octaprenyl-3-methyl-5-hydroxy-6-methoxy-1,4-benzoquinone <=> Ubiquinone-8. 2-Octaprenyl-3-methyl-5-hydroxy-6-methoxy-1,4-benzoquinone + S-Adenosyl-L-methionine <=> Ubiquinone-8 + S-Adenosyl-L-homocysteine (R05614, EC 2.1.1.64). Catalysed by 2-polyprenyl-6-hydroxyphenyl methylase / 3-demethylubiquinone-9 3-methyltransferase: ETAF_2109.
* Links Sinigrin and Sinigrin-6-phosphate. Sinigrin + Protein N(pi)-phospho-L-histidine <=> Sinigrin-6-phosphate + Protein histidine (R13791, EC 2.7.1.-). Catalysed by beta-glucoside PTS system EIICBA component: ETAF_1553.
* UDP-glucose <=> D-Glucose 1-phosphate. UTP + D-Glucose 1-phosphate <=> Diphosphate + UDP-glucose (R00289, EC 2.7.7.9). Catalysed by UTP--glucose-1-phosphate uridylyltransferase: ETAF_1118, ETAF_1394.
* D-Fructose <=> D-Fructose 6-phosphate. ATP + D-Fructose <=> ADP + D-Fructose 6-phosphate (R00760, EC 2.7.1.4). Catalysed by fructokinase: ETAF_1002.
* Sucrose <=> D-Fructose. Sucrose + H2O <=> D-Fructose + D-Glucose (R00801, EC 3.2.1.20). Catalysed by alpha-glucosidase: ETAF_0887.
* Enzyme N6-(dihydrolipoyl)lysine + NAD+ <=> Enzyme N6-(lipoyl)lysine + NADH + H+ (R07618, EC 1.8.1.4). Catalysed by dihydrolipoyl dehydrogenase: ETAF_0606, ETAF_3140.
* Sinigrin-6-phosphate + H2O <=> Allyl isothiocyanate + Sulfate + D-Glucose 6-phosphate (R13792, EC 3.2.1.86). Catalysed by 6-phospho-beta-glucosidase: ETAF_1554.

## Other genes on the map
* glpE (ETAF_3003): Thiosulfate sulfurtransferase GlpE [K02439; EC 2.8.1.1]
* plsX (ETAF_1901): Phosphate:acyl-ACP acyltransferase PlsX [K03621; EC 2.3.1.274]
* ETAF_0372: Putative lipid carrier protein [K24843]

## Modules complete in this genome
* Valine/isoleucine biosynthesis, pyruvate => valine / 2-oxobutanoate => isoleucine (M00019)
* Cysteine biosynthesis, serine => cysteine (M00021)
* Shikimate pathway, phosphoenolpyruvate + erythrose-4P => chorismate (M00022)
* Tryptophan biosynthesis, chorismate => tryptophan (M00023)
* Phenylalanine biosynthesis, chorismate => phenylpyruvate => phenylalanine (M00024)
* Riboflavin biosynthesis, plants and bacteria, GTP => riboflavin/FMN/FAD (M00125)
* C10-C20 isoprenoid biosynthesis, bacteria (M00364)
* Histidine biosynthesis, PRPP => histidine (M00026)
* Menaquinone biosynthesis, chorismate (+ polyprenyl-PP) => menaquinol (M00116)
* Ubiquinone biosynthesis, prokaryotes, chorismate (+ polyprenyl-PP) => ubiquinol (M00117)
* Pantothenate biosynthesis, valine/L-aspartate => pantothenate (M00119)
* Threonine biosynthesis, aspartate => homoserine => threonine (M00018)
* Heme biosynthesis, plants and bacteria, glutamate => heme (M00121)
* C5 isoprenoid biosynthesis, non-mevalonate pathway (M00096)
* Leucine biosynthesis, 2-oxoisovalerate => 2-oxoisocaproate (M00432)
* Siroheme biosynthesis, glutamyl-tRNA => siroheme (M00846)
* Ubiquinone biosynthesis, O2-independent, prokaryotes, chorismate (+ polyprenyl-PP) => ubiquinol (M00989)
